A KEGG organism pathway
Organism: Achromobacter xylosoxidans NH44784-1996 (Prokaryotes > Bacteria > Betaproteobacteria > Achromobacter)
Derived from the reference map by orthology, which does not show that the pathway is active here.

Reactions:
di-trans,poly-cis-Undecaprenyl diphosphate => di-trans,poly-cis-Undecaprenyl phosphate. di-trans,poly-cis-Undecaprenyl diphosphate + H2O <=> di-trans,poly-cis-Undecaprenyl phosphate + Orthophosphate (R05627, EC 3.6.1.27). Catalysed by undecaprenyl-diphosphatase: NH44784_061751; undecaprenyl-diphosphatase: NH44784_033231.
D-Alanine + (DAG)1 (Glc)2 (GlcNAc)1 (Gro)2 (*)1 (P)2 => (Ala)1 (DAG)1 (Glc)2 (GlcNAc)1 (Gro)2 (*)1 (P)2. ATP + D-Alanine + G13185 <=> AMP + Diphosphate + G13186 (R12812, EC 6.1.1.13). Catalysed by D-alanine--poly(phosphoribitol) ligase subunit 1: NH44784_003891, NH44784_015381; membrane protein involved in D-alanine export: NH44784_015391; D-alanine transfer protein: NH44784_015411, NH44784_034591; D-alanine--poly(phosphoribitol) ligase subunit 2: NH44784_003881, NH44784_015421.
D-Alanine + (DAG)1 (Gal)2 (Glc)1 (Gro)2 (*)1 (P)2 => (Ala)1 (DAG)1 (Gal)2 (Glc)1 (Gro)2 (*)1 (P)2. ATP + D-Alanine + G13192 <=> AMP + Diphosphate + G13193 (R12904, EC 6.1.1.13). Catalysed by D-alanine--poly(phosphoribitol) ligase subunit 1: NH44784_003891, NH44784_015381; membrane protein involved in D-alanine export: NH44784_015391; D-alanine transfer protein: NH44784_015411, NH44784_034591; D-alanine--poly(phosphoribitol) ligase subunit 2: NH44784_003881, NH44784_015421.
D-Alanine + alpha-Glycosylated WTA => (Ala)1 (Glc)1 (GlcNAc)1 (Gro)2 (ManNAc)1 (*)1 (P)2 (PP-Und)1. ATP + D-Alanine + alpha-Glycosylated WTA <=> AMP + Diphosphate + G13180 (R12863, EC 6.1.1.13). Catalysed by D-alanine--poly(phosphoribitol) ligase subunit 1: NH44784_003891, NH44784_015381; membrane protein involved in D-alanine export: NH44784_015391; D-alanine transfer protein: NH44784_015411, NH44784_034591; D-alanine--poly(phosphoribitol) ligase subunit 2: NH44784_003881, NH44784_015421.
D-Alanine + beta-Glycosylated WTA => (Ala)1 (Glc)1 (GlcNAc)1 (Gro)1 (ManNAc)1 (Rib-ol)2 (*)1 (P)3 (PP-Und)1. ATP + D-Alanine + beta-Glycosylated WTA <=> AMP + Diphosphate + G13171 (R12867, EC 6.1.1.13). Catalysed by D-alanine--poly(phosphoribitol) ligase subunit 1: NH44784_003891, NH44784_015381; membrane protein involved in D-alanine export: NH44784_015391; D-alanine transfer protein: NH44784_015411, NH44784_034591; D-alanine--poly(phosphoribitol) ligase subunit 2: NH44784_003881, NH44784_015421.
D-Alanine + alpha-O-GlcNAcylated WTA => (Ala)1 (GlcNAc)2 (Gro)2 (ManNAc)1 (Rib-ol)1 (*)1 (P)3 (PP-Und)1. ATP + D-Alanine + alpha-O-GlcNAcylated WTA <=> AMP + Diphosphate + G13175 (R12871, EC 6.1.1.13). Catalysed by D-alanine--poly(phosphoribitol) ligase subunit 1: NH44784_003891, NH44784_015381; membrane protein involved in D-alanine export: NH44784_015391; D-alanine transfer protein: NH44784_015411, NH44784_034591; D-alanine--poly(phosphoribitol) ligase subunit 2: NH44784_003881, NH44784_015421.
D-Alanine + beta-O-GlcNAcylated WTA => (Ala)1 (GlcNAc)2 (Gro)2 (ManNAc)1 (Rib-ol)1 (*)1 (P)3 (PP-Und)1. ATP + D-Alanine + beta-O-GlcNAcylated WTA <=> AMP + Diphosphate + G13177 (R12873, EC 6.1.1.13). Catalysed by D-alanine--poly(phosphoribitol) ligase subunit 1: NH44784_003891, NH44784_015381; membrane protein involved in D-alanine export: NH44784_015391; D-alanine transfer protein: NH44784_015411, NH44784_034591; D-alanine--poly(phosphoribitol) ligase subunit 2: NH44784_003881, NH44784_015421.
D-Alanine + (GlcNAc)2 (Gro)2 (ManNAc)1 (Rib-ol)1 (*)1 (P)3 (PP-Und)1 => (Ala)1 (GlcNAc)2 (Gro)2 (ManNAc)1 (Rib-ol)1 (*)1 (P)3 (PP-Und)1. ATP + D-Alanine + G13178 <=> AMP + Diphosphate + G13179 (R12875, EC 6.1.1.13). Catalysed by D-alanine--poly(phosphoribitol) ligase subunit 1: NH44784_003891, NH44784_015381; membrane protein involved in D-alanine export: NH44784_015391; D-alanine transfer protein: NH44784_015411, NH44784_034591; D-alanine--poly(phosphoribitol) ligase subunit 2: NH44784_003881, NH44784_015421.

Name of this pathway: Teichoic acid biosynthesis - Achromobacter xylosoxidans NH44784-1996
KEGG pathway axo00552
Class: Metabolism > Glycan biosynthesis and metabolism

Teichoic acids (TAs) are a class of cell surface glycopolymers found in the cell wall of Gram-positive bacteria. They are anionic polymers consisting of glycerol phosphate (GroP) or ribitol phosphate (RboP) repeat units linked by phosphodiester bonds. There are two types of teichoic acids: wall teichoic acid (WTA), which is attached to peptidoglycan by a disaccharide linkage unit, and lipoteichoic acid (LTA), which is attached to the plasma membrane by the Glc-DAG anchor. The repat units of both WTA and LTA may further be modified by glycosyl residues and/or D-alanine esters, generating structural variations.
